125 (SBRG/bigg_models): genome-scale metabolic model of an organism or community that the file does not name
File 125.xml in the GitHub repository SBRG/bigg_models.

The model has 2750 reactions, 2345 metabolites and 1327 genes. Metabolites by compartment: cytosol 1100, extracellular 769, periplasm 476.

Subsystems (reactions, genes):
- Exchange and demand reactions: 343, 0
- Transport, Inner Membrane: 328, 243
- Transport, Outer Membrane Porin: 271, 7
- Glycerophospholipid Metabolism: 246, 24
- Cofactor and Prosthetic Group Biosynthesis: 228, 180
- Alternate Carbon Metabolism: 193, 169
- Nucleotide Salvage Pathway: 141, 78
- Cell Envelope Biosynthesis: 133, 52
- Inorganic Ion Transport and Metabolism: 118, 78
- Lipopolysaccharide Biosynthesis / Recycling: 56, 43
- Exchange: 54, 5
- Membrane Lipid Metabolism: 52, 15
- Transport, Outer Membrane: 47, 25
- Oxidative Phosphorylation: 47, 85
- Arginine and Proline Metabolism: 41, 40
- Murein Recycling: 38, 29
- Unassigned: 28, 34
- Purine and Pyrimidine Biosynthesis: 26, 22
- Tyrosine, Tryptophan, and Phenylalanine Metabolism: 23, 24
- tRNA Charging: 22, 23
- Glycolysis/Gluconeogenesis: 22, 32
- Transport: 20, 15
- Threonine and Lysine Metabolism: 19, 19
- Transport Outer Membrane Porin: 18, 4
- Valine, Leucine, and Isoleucine Metabolism: 16, 15
- Murein Biosynthesis: 15, 10
- Citric Acid Cycle: 14, 21
- Methionine Metabolism: 14, 13
- Glycine and Serine Metabolism: 14, 14
- Nitrogen Metabolism: 13, 16
- Cysteine Metabolism: 13, 24
- Pentose Phosphate Pathway: 12, 14
- Reactions with no subsystem: 11, 9
- Pyruvate Metabolism: 11, 28
- Alanine and Aspartate Metabolism: 10, 13
- Histidine Metabolism: 10, 9
- Methylglyoxal Metabolism: 9, 8
- Folate Metabolism: 9, 10
- 4 hydroxyphenylacetate catabolism: 9, 8
- Anaplerotic Reactions: 8, 10
- Aromatic Acid Breakdown: 8, 10
- Glutamate Metabolism: 6, 10
- Transport Inner Membrane: 6, 3
- Lipopolysaccharide Biosynthesis   Recycling: 6, 3
- Inner Membrane: 5, 1
- Glyoxylate Metabolism: 4, 4
- Lysine Metabolism: 3, 3
- Alternate Carbon source: 3, 5
- penicillin breakdown: 2, 4
- Lipopolysaccharide Biosynthesis Recycling: 2, 6
- Alternate Carbon metabolism: 1, 2
- Transport Outer Membrane: 1, 5
- Histidine metabolism: 1, 0
- Translation: 1, 1
- Tyrosine metabolism: 1, 1
- Tryptophan metabolism: 1, 1
- Benzoate degradation: 1, 1
- purine metabolism: 1, 1

Biomass reaction Ec_biomass_iJO1366_WT_53p95M: 0.000223 S-Adenosyl-L-methionine [cytosol] + 0.009618 phosphatidylethanolamine (dihexadec-9enoyl, n-C16:1) [cytosol] + 0.001345 two linked disacharide tripeptide murein units (uncrosslinked, middle of chain) [periplasm] + 0.000279 Acetyl-CoA [cytosol] + 0.000223 Thiamine diphosphate [cytosol] + 0.088988 L-Cysteine [cytosol] + 0.209121 GTP [cytosol] + 0.024805 dATP [cytosol] + 0.246506 L-Threonine [cytosol] + 0.000674 Cu2+ [cytosol] + 0.002944 cardiolipin (tetrahexadecanoyl, n-C16:0) [periplasm] + 0.000335 Nicotinamide adenine dinucleotide phosphate - reduced [cytosol] + 0.133993 L-Tyrosine [cytosol] + 0.025612 dCTP [cytosol] + 0.000223 Menaquinol 8 [cytosol] + 0.004126 Sulfate [cytosol] + 3e-06 lipoate (protein bound) [cytosol] + 2e-06 Biotin [cytosol] + 0.000223 5-Methyltetrahydrofolate [cytosol] + 0.000223 Siroheme [cytosol] + 0.004957 phosphatidylethanolamine (dioctadec-11-enoyl, n-C18:1) [cytosol] + 7e-06 Molybdate [cytosol] + 0.000223 Flavin adenine dinucleotide oxidized [cytosol] + 2.5e-05 [2Fe-2S] iron-sulfur cluster [cytosol] + 0.012366 phosphatidylethanolamine (dihexadecanoyl, n-C16:0) [cytosol] + 0.18569 potassium [cytosol] + 0.03327 Putrescine [cytosol] + 0.000223 2-Demethylmenaquinol 8 [cytosol] + 0.004439 Phosphatidylglycerol (dihexadec-9-enoyl, n-C16:1) [cytosol] + 0.255712 L-Glutamate [cytosol] + 0.008151 core oligosaccharide lipid A [extracellular] + 0.000168 Coenzyme A [cytosol] + 0.025612 dGTP [cytosol] + 0.005707 Phosphatidylglycerol (dihexadecanoyl, n-C16:0) [cytosol] + 0.000223 5,6,7,8-Tetrahydrofolate [cytosol] + 0.024805 dTTP [cytosol] + 0.006388 Fe2+ [cytosol] + 0.004952 Calcium [cytosol] + 0.000248 [4Fe-4S] iron-sulfur cluster [cytosol] + 0.004952 Chloride [cytosol] + 0.000223 Enterochelin [cytosol] + 0.006744 Spermidine [cytosol] + 0.000223 Pyridoxal 5'-phosphate [cytosol] + 0.000223 Adenosylcobalamin [cytosol] + 0.005448 two disacharide linked murein units, tetrapeptide corsslinked tetrapeptide (A2pm->D-ala) (middle of chain) [periplasm] + 0.000307 nickel [cytosol] + 0.00118 cardiolipin (tetraoctadec-11-enoyl, n-C18:1) [periplasm] + 0.001787 Nicotinamide adenine dinucleotide [cytosol] + 0.000223 Protoheme [cytosol] + 5.5e-05 Undecaprenyl diphosphate [cytosol] + 4.5e-05 Nicotinamide adenine dinucleotide - reduced [cytosol] + 0.411184 L-Valine [cytosol] + 7e-06 molybdopterin cytosine dinucleotide [cytosol] + 0.000116 bis-molybdopterin guanine dinucleotide [cytosol] + 0.007428 Fe3+ [cytosol] + 0.000324 Zinc [cytosol] + 0.255712 L-Glutamine [cytosol] + 0.000223 chorismate [cytosol] + 0.012747 phosphatidylethanolamine (dioctadec-11-enoyl, n-C18:1) [periplasm] + 0.28742 L-Arginine [cytosol] + 7e-06 molybdopterin guanine dinucleotide [cytosol] + 9.8e-05 Succinyl-CoA [cytosol] + 0.234232 L-Aspartate [cytosol] + 0.000223 Ubiquinol-8 [cytosol] + 0.154187 Glycogen [cytosol] + 0.003805 Phosphatidylglycerol (dihexadec-9-enoyl, n-C16:1) [periplasm] + 48.7529 H2O [cytosol] + 0.000605 two disacharide linked murein units, tripeptide crosslinked tetrapeptide (A2pm->D-ala) (middle of chain) [periplasm] + 0.004892 Phosphatidylglycerol (dihexadecanoyl, n-C16:0) [periplasm] + 0.595297 Glycine [cytosol] + 0.00229 cardiolipin (tetrahexadec-9-enoyl, n-C16:1) [periplasm] + 0.012379 Ammonium [cytosol] + 2.4e-05 Co2+ [cytosol] + 0.008253 magnesium [cytosol] + 0.002288 Phosphatidylglycerol (dioctadec-11-enoyl, n-C18:1) [cytosol] + 0.000223 Reduced glutathione [cytosol] + 0.214798 L-Proline [cytosol] + 0.055234 L-Tryptophan [cytosol] + 0.209684 L-Serine [cytosol] + 0.000223 Riboflavin [cytosol] + 0.129799 CTP [cytosol] + 0.001961 Phosphatidylglycerol (dioctadec-11-enoyl, n-C18:1) [periplasm] + 0.437778 L-Leucine [cytosol] + 3.1e-05 Malonyl-CoA [cytosol] + 0.149336 L-Methionine [cytosol] + 0.333448 L-Lysine [cytosol] + 0.499149 L-Alanine [cytosol] + 0.000658 Mn2+ [cytosol] + 0.000673 three disacharide linked murein units (tetrapeptide crosslinked tetrapeptide (A2pm->D-ala) & tetrapeptide corsslinked tetrapeptide (A2pm->D-ala)) (middle of chain) [periplasm] + 0.000112 Nicotinamide adenine dinucleotide phosphate [cytosol] + 0.282306 L-Isoleucine [cytosol] + 0.180021 L-Phenylalanine [cytosol] + 54.12 ATP [cytosol] + 0.024732 phosphatidylethanolamine (dihexadec-9enoyl, n-C16:1) [periplasm] + 0.000223 Heme O [cytosol] + 0.092056 L-Histidine [cytosol] + 0.000223 10-Formyltetrahydrofolate [cytosol] + 0.000223 5,10-Methylenetetrahydrofolate [cytosol] + 0.234232 L-Asparagine [cytosol] + 0.031798 phosphatidylethanolamine (dihexadecanoyl, n-C16:0) [periplasm] + 0.005381 two linked disacharide tetrapeptide murein units (uncrosslinked, middle of chain) [periplasm] + 0.140101 UTP [cytosol] => 53.95 H+ [cytosol] + 53.95 ADP [cytosol] + 53.9459 Phosphate [cytosol] + 0.749831 Diphosphate [cytosol]

Biomass reaction Ec_biomass_iJO1366_core_53p95M: 0.000223 S-Adenosyl-L-methionine [cytosol] + 0.054154 phosphatidylethanolamine (dihexadec-9enoyl, n-C16:1) [cytosol] + 0.000223 Thiamine diphosphate [cytosol] + 0.09158 L-Cysteine [cytosol] + 0.026166 dATP [cytosol] + 0.253687 L-Threonine [cytosol] + 0.000709 Cu2+ [cytosol] + 2.5e-05 Co2+ [cytosol] + 0.137896 L-Tyrosine [cytosol] + 0.027017 dCTP [cytosol] + 0.000223 2-Octaprenyl-6-hydroxyphenol [cytosol] + 0.004338 Sulfate [cytosol] + 2e-06 Biotin [cytosol] + 0.000223 Siroheme [cytosol] + 0.019456 KDO(2)-lipid IV(A) [extracellular] + 7e-06 Molybdate [cytosol] + 0.000576 Coenzyme A [cytosol] + 2.6e-05 [2Fe-2S] iron-sulfur cluster [cytosol] + 0.195193 potassium [cytosol] + 0.013894 two disacharide linked murein units, pentapeptide crosslinked tetrapeptide (A2pm->D-ala) (middle of chain) [periplasm] + 0.26316 L-Glutamate [cytosol] + 0.027017 dGTP [cytosol] + 0.215096 GTP [cytosol] + 0.006715 Fe2+ [cytosol] + 0.005205 Calcium [cytosol] + 0.00026 [4Fe-4S] iron-sulfur cluster [cytosol] + 0.000223 10-Formyltetrahydrofolate [cytosol] + 0.000223 5,6,7,8-Tetrahydrofolate [cytosol] + 0.000323 nickel [cytosol] + 0.001831 Nicotinamide adenine dinucleotide [cytosol] + 0.185265 L-Phenylalanine [cytosol] + 0.000223 Protoheme [cytosol] + 5.5e-05 Undecaprenyl diphosphate [cytosol] + 0.026166 dTTP [cytosol] + 0.423162 L-Valine [cytosol] + 0.000122 bis-molybdopterin guanine dinucleotide [cytosol] + 0.007808 Fe3+ [cytosol] + 0.000341 Zinc [cytosol] + 0.26316 L-Glutamine [cytosol] + 0.02106 phosphatidylethanolamine (dihexadec-9enoyl, n-C16:1) [periplasm] + 0.153686 L-Methionine [cytosol] + 0.295792 L-Arginine [cytosol] + 0.241055 L-Aspartate [cytosol] + 0.017868 phosphatidylethanolamine (dihexadecanoyl, n-C16:0) [cytosol] + 0.013013 Ammonium [cytosol] + 0.008675 magnesium [cytosol] + 48.6015 H2O [cytosol] + 0.221055 L-Proline [cytosol] + 0.056843 L-Tryptophan [cytosol] + 0.215792 L-Serine [cytosol] + 0.000223 Riboflavin [cytosol] + 0.133508 CTP [cytosol] + 0.450531 L-Leucine [cytosol] + 0.343161 L-Lysine [cytosol] + 0.513689 L-Alanine [cytosol] + 0.000691 Mn2+ [cytosol] + 0.000223 Flavin adenine dinucleotide oxidized [cytosol] + 0.000447 Nicotinamide adenine dinucleotide phosphate [cytosol] + 0.290529 L-Isoleucine [cytosol] + 0.000223 Pyridoxal 5'-phosphate [cytosol] + 54.1248 ATP [cytosol] + 0.045946 phosphatidylethanolamine (dihexadecanoyl, n-C16:0) [periplasm] + 0.612638 Glycine [cytosol] + 0.094738 L-Histidine [cytosol] + 0.000223 5,10-Methylenetetrahydrofolate [cytosol] + 0.241055 L-Asparagine [cytosol] + 0.005205 Chloride [cytosol] + 0.144104 UTP [cytosol] => 53.95 H+ [cytosol] + 53.95 ADP [cytosol] + 53.9457 Phosphate [cytosol] + 0.773903 Diphosphate [cytosol]